Cardiolipin Biosynthesis CL(10:0/12:0/17:0/22:0) (SMP0176573, PW178265)

Organism: Homo sapiens
Category: Metabolite Pathway / Metabolic

Description:
Cardiolipin (CL) is an important component of the inner mitochondrial membrane where it constitutes about 20% of the total lipid composition. It is essential for the optimal function of numerous enzymes that are involved in mitochondrial energy metabolism (Wikipedia). Cardiolipin biosynthesis occurs mainly in the mitochondria, but there also exists an alternative synthesis route for CDP-diacylglycerol that takes place in the endoplasmic reticulum. This second route may supplement this pathway. All membrane-localized enzymes are coloured dark green in the image. First, dihydroxyacetone phosphate (or glycerone phosphate) from glycolysis is used by the cytosolic enzyme glycerol-3-phosphate dehydrogenase [NAD(+)] to synthesize sn-glycerol 3-phosphate. Second, the mitochondrial outer membrane enzyme glycerol-3-phosphate acyltransferase esterifies an acyl-group to the sn-1 position of sn-glycerol 3-phosphate to form 1-acyl-sn-glycerol 3-phosphate (lysophosphatidic acid or LPA). Third, the enzyme 1-acyl-sn-glycerol-3-phosphate acyltransferase converts LPA into phosphatidic acid (PA or 1,2-diacyl-sn-glycerol 3-phosphate) by esterifying an acyl-group to the sn-2 position of the glycerol backbone. PA is then transferred to the inner mitochondrial membrane to continue cardiolipin synthesis. Fourth, magnesium-dependent phosphatidate cytidylyltransferase catalyzes the conversion of PA into CDP-diacylglycerol. Fifth, CDP-diacylglycerol--glycerol-3-phosphate 3-phosphatidyltransferase synthesizes phosphatidylglycerophosphate (PGP). Sixth, phosphatidylglycerophosphatase and protein-tyrosine phosphatase dephosphorylates PGP to form phosphatidylglycerol (PG). Last, cardiolipin synthase catalyzes the synthesis of cardiolipin by transferring a phosphatidyl group from a second CDP-diacylglycerol to PG. It requires a divalent metal cation cofactor.

References:
PMID 16678169, PMID 21173190, PMID 22409430, PMID 16460752, PMID 24549054, PMID 7772607, PMID 14702039, PMID 17974005